A KEGG organism pathway
Organism: Rathayibacter toxicus 70137 (Prokaryotes > Bacteria > Actinomycetota > Rathayibacter)
Derived from the reference map by orthology, which does not show that the pathway is active here.

## Reactions
* 3-Hydroxyanthranilate => Cinnavalininate. 2 3-Hydroxyanthranilate + 4 Oxygen <=> Cinnavalininate + 2 Superoxide + 2 Hydrogen peroxide + 2 H+ (R02670, EC 1.11.1.6). Catalysed by catalase: TI83_00205.
* (Indol-3-yl)acetamide => Indole-3-acetate. (Indol-3-yl)acetamide + H2O <=> Indole-3-acetate + Ammonia (R03096, EC 3.5.1.4). Catalysed by amidase: TI83_03785.
* 2-Oxoadipate => Glutaryl-CoA. 2-Oxoadipate + CoA + NAD+ <=> Glutaryl-CoA + CO2 + NADH + H+ (R01933, EC 1.2.1.-). Catalysed by dihydrolipoyl dehydrogenase: TI83_00490.
* Glutaryl-CoA => Crotonoyl-CoA. Glutaryl-CoA + Electron-transferring flavoprotein <=> Crotonoyl-CoA + Reduced electron-transferring flavoprotein + CO2 (R02488, EC 1.3.8.6). Catalysed by glutaryl-CoA dehydrogenase: TI83_08770.

The pathway described above: Tryptophan metabolism - Rathayibacter toxicus 70137
KEGG pathway rtx00380
Class: Metabolism > Amino acid metabolism
